EMBL GEMs Intestinibacter bartlettii DSM 16795: Vitamins and Cofactor Biosynthesis
Organism: Intestinibacter bartlettii DSM 16795
4 reactions and 3 genes.
The model file names no subsystems; reactions are grouped by the subsystem or pathway that their identifiers have in BiGG, VMH, KEGG or MetaCyc, so a group may be only a fragment of its pathway.

1. Acyl Carrier Protein Synthase, EC 3.6.1.-
   CoA + H2O -> 2 H+ + Pantetheine 4'-phosphate + Adenosine 3',5'-bisphosphate  (cytosol)
   Genes: NQ514_RS08860 [WP_007286802_1]

2. 2C-methyl-D-erythritol 2,4 cyclodiphosphate dehydratase
   2-C-methyl-D-erythritol 2,4-cyclodiphosphate + H+ + Ferredoxin (reduced form 4:2) -> 1-hydroxy-2-methyl-2-(E)-butenyl 4-diphosphate + H2O + Ferredoxin (oxidized form 4:2)  (cytosol)
   Genes: ispG [WP_007286651_1]

3. 5,10-methylenetetrahydrofolate reductase (FADH2), EC 1.7.99.5
   FADH2 + H+ + 5,10-Methylenetetrahydrofolate -> 5-Methyltetrahydrofolate + FAD  (cytosol)

4. Phosphopantothenate-cysteine ligase, EC 6.3.2.5
   D-4'-Phosphopantothenate + CTP + L-Cysteine -> N-((R)-4-Phosphopantothenoyl)-L-cysteine + CDP + H+ + Phosphate  (cytosol)
   Genes: coaBC [WP_007286542_1]

Genes: NQ514_RS08860, ispG, coaBC